Cardiolipin Biosynthesis CL(18:4(6Z,9Z,12Z,15Z)/14:0/18:4(6Z,9Z,12Z,15Z)/22:5(7Z,10Z,13Z,16Z,19Z)) (SMP0297040)

Organism: Mus musculus
Category: Metabolite Pathway / Metabolic

Description:
Cardiolipin (CL) is an important component of the inner mitochondrial membrane where it constitutes about 20% of the total lipid composition. It is essential for the optimal function of numerous enzymes that are involved in mitochondrial energy metabolism (Wikipedia). Cardiolipin biosynthesis occurs mainly in the mitochondria, but there also exists an alternative synthesis route for CDP-diacylglycerol that takes place in the endoplasmic reticulum. This second route may supplement this pathway. All membrane-localized enzymes are coloured dark green in the image. First, dihydroxyacetone phosphate (or glycerone phosphate) from glycolysis is used by the cytosolic enzyme glycerol-3-phosphate dehydrogenase [NAD(+)] to synthesize sn-glycerol 3-phosphate. Second, the mitochondrial outer membrane enzyme glycerol-3-phosphate acyltransferase esterifies an acyl-group to the sn-1 position of sn-glycerol 3-phosphate to form 1-acyl-sn-glycerol 3-phosphate (lysophosphatidic acid or LPA). Third, the enzyme 1-acyl-sn-glycerol-3-phosphate acyltransferase converts LPA into phosphatidic acid (PA or 1,2-diacyl-sn-glycerol 3-phosphate) by esterifying an acyl-group to the sn-2 position of the glycerol backbone. PA is then transferred to the inner mitochondrial membrane to continue cardiolipin synthesis. Fourth, magnesium-dependent phosphatidate cytidylyltransferase catalyzes the conversion of PA into CDP-diacylglycerol. Fifth, CDP-diacylglycerol--glycerol-3-phosphate 3-phosphatidyltransferase synthesizes phosphatidylglycerophosphate (PGP). Sixth, phosphatidylglycerophosphatase and protein-tyrosine phosphatase dephosphorylates PGP to form phosphatidylglycerol (PG). Last, cardiolipin synthase catalyzes the synthesis of cardiolipin by transferring a phosphatidyl group from a second CDP-diacylglycerol to PG. It requires a divalent metal cation cofactor.

Proteins:
Glycerol-3-phosphate dehydrogenase [NAD(+)], cytoplasmic (Gpd1, P13707); Glycerol-3-phosphate dehydrogenase [NAD(+)], cytoplasmic (Gpd1, Q5DTS5); 1-Acyl-sn-glycerol-3-phosphate acyltransferase epsilon (Agpat5, Q9D1E8); 1-acyl-sn-glycerol-3-phosphate acyltransferase epsilon (Agpat5, Q8CGN6); Phosphatidate cytidylyltransferase 2 (Cds2, Q99L43); Phosphatidate cytidylyltransferase 2 (Cds2, Q6NSU1); CDP-diacylglycerol--glycerol-3-phosphate 3-phosphatidyltransferase, mitochondrial (Pgs1, Q8BHF7); CDP-diacylglycerol--glycerol-3-phosphate 3-phosphatidyltransferase, mitochondrial (Pgs1, Q8R4R7); Phosphatidylglycerophosphatase and protein-tyrosine phosphatase 1 (Ptpmt1, Q66GT5); Phosphatidylglycerophosphatase and protein-tyrosine phosphatase 1 (Ptpmt1, Q9D622); Glycerol-3-phosphate acyltransferase

Genes in the diagram:
Gpam

Metabolites:
Coenzyme A; Cytidine monophosphate; Cytidine triphosphate; Dihydroxyacetone phosphate; Glycerol 3-phosphate; Hydrogen Ion; LysoPA(18:4(6Z,9Z,12Z,15Z)/0:0); NAD; NADH; PA(18:4(6Z,9Z,12Z,15Z)/14:0); PG(16:0/16:0); Phosphate; Pyrophosphate; Stearidonoyl-CoA; Tetradecanoyl-CoA ; Water

Reactions among these elements:
1. Dihydroxyacetone phosphate + NADH => Glycerol 3-phosphate + NAD; enzyme: Glycerol-3-phosphate dehydrogenase [NAD(+)], cytoplasmic (Gpd1)
2. Stearidonoyl-CoA + Glycerol 3-phosphate => Coenzyme A + LysoPA(18:4(6Z,9Z,12Z,15Z)/0:0); enzyme: Glycerol-3-phosphate acyltransferase (Gpam)

References:
PMID 3027100, PMID 3755721, PMID 3015943, PMID 1721057, PMID 16682971, PMID 16141072